Leptolyngbya_sp.O-77 (paromita98/RECONSTRUCTION-OF-GENOME-SCALE-METABOLIC-MODEL): mycobactin biosynthesis
Organism: an organism or community that the file does not name
5 reactions and 2 genes.

1. Malonyl-CoA:[acyl-carrier-protein] S-malonyltransferase (rxn05465_c0), EC 2.3.1.39
   Malonyl-CoA + ACP -> CoA + Malonyl-acyl-carrierprotein-  (cytosol)
   Genes: NZ_AP017367_1_648663_650432 or NZ_AP017367_1_807364_806489
   KEGG R01626; MetaNetX MNXR101421

2. myristate-[acyl-carrier-protein] ligase (rxn08014_c0), EC 6.2.1.20
   ATP + ACP + Myristic acid -> PPi + H+ + AMP + Myristoyl-ACP  (cytosol)
   Genes: NZ_AP017367_1_648663_650432
   MetaNetX MNXR117985

3. laurate-[acyl-carrier-protein] ligase (rxn08020_c0), EC 6.2.1.20
   ATP + ACP + ddca -> PPi + H+ + AMP + Dodecanoyl-ACP  (cytosol)
   Genes: NZ_AP017367_1_648663_650432
   MetaNetX MNXR117984

4. acyl-[acyl-carrier-protein] synthetase  (n-C10:0) (rxn08021_c0), EC 6.2.1.20
   ATP + ACP + Decanoate -> PPi + H+ + AMP + Decanoyl-ACP  (cytosol)
   Genes: NZ_AP017367_1_648663_650432

5. acyl-[acyl-carrier-protein] synthetase  (n-C8:0) (rxn08022_c0), EC 6.2.1.20
   ATP + ACP + octanoate -> PPi + H+ + AMP + Octanoyl-ACP  (cytosol)
   Genes: NZ_AP017367_1_648663_650432
   MetaNetX MNXR121825